One subsystem of 1496.897 (emmamglass/PATHGENN), a genome-scale metabolic model of Clostridioides difficile: 11 reactions and 5 genes.
The model file names no subsystems; reactions are grouped by the subsystem or pathway that their identifiers have in BiGG, VMH, KEGG or MetaCyc, so a group may be only a fragment of its pathway.
Gene identifiers with a prefix, such as cdf:CD630_25770, appear to be sequence matches in KEGG and can belong to other species.

reaction | equation | compartment | EC | gene rule | PMID
rxn07573 | 3-Oxostearoyl-CoA + NADPH + H+ ⇌ 3-Hydroxystearoyl-CoA + NADP | cytosol | 1.1.1.- | cdf:CD630_25770 or dwd:DSCW_59070 or bhy:BHWA1_00910 or cdf:CD630_11820 | -
rxn11714 | (5Z,8Z,11Z,14Z,17Z)-Icosapentaenoyl-CoA + H2O → Eicosapentaenoic acid + CoA + H+ | cytosol | 3.1.2.2 | rst:ATY39_10555 | -
rxn11717 | 8,11,14-Icosatrienoyl-CoA + H2O → 8,11,14-Icosatrienoate + CoA + H+ | cytosol | 3.1.2.2 | rst:ATY39_10555 | -
Arachidoyl-Coa Hydrolase | Icosanoyl-CoA + H2O → Arachidic acid + CoA + H+ | cytosol | 3.1.2.2 | rst:ATY39_10555 | -
Oleoyl-CoA hydrolase | Oleoyl-CoA + H2O → Oleate + CoA + H+ | cytosol | 3.1.2.-, 3.1.2.2 | rst:ATY39_10555 | -
rxn11713 | alpha-Linolenoyl-CoA + H2O → Linolenate + CoA + H+ | cytosol | 3.1.2.2 | rst:ATY39_10555 | -
Stearoyl-CoA hydrolase | strcoa + H2O → ocdca + CoA + H+ | cytosol | 3.1.2.2 | rst:ATY39_10555 | -
rxn11715 | (4Z,7Z,10Z,13Z,16Z,19Z)-Docosahexaenoyl-CoA + H2O → Docosahexaenoic acid + CoA + H+ | cytosol | 3.1.2.2 | rst:ATY39_10555 | -
LINOLEOYL-RXN | Linoleoyl-CoA + H2O → Linoleate + CoA + H+ | cytosol | 3.1.2.-, 3.1.2.2 | rst:ATY39_10555 | -
rxn11716 | gamma-Linolenoyl-CoA + H2O → Gamolenic acid + CoA + H+ | cytosol | 3.1.2.2 | rst:ATY39_10555 | -
R08183 | Arachidonyl-CoA + H2O → Arachidonate + CoA + H+ | cytosol | 3.1.2.2 | rst:ATY39_10555 | -

Subsystem: Biosynthesis of unsaturated fatty acids